One subsystem of Generated from BioCyc Pathway/Genome Database (SystemsBioinformatics/pub-data), a genome-scale metabolic model of Lactiplantibacillus plantarum WCFS1: 5 reactions and 3 genes.

1. 2.7.8.25-RXN, EC 2.4.2.52
   3'-dephospho-CoA + H+ + ATP => adenine + 2'-(5''-triphospho-alpha-D-ribosyl)-3'-dephospho-CoA  (CCO-CYTOSOL)
   Genes: lp_1093
   Note: BIOCYC: 2.7.8.25-RXN

2. 2.7.7.61-RXN
   2'-(5''-triphospho-alpha-D-ribosyl)-3'-dephospho-CoA + an apo [citrate-lyase acyl-carrier protein] => a holo [citrate lyase acyl-carrier protein] + H+ + diphosphate  (CCO-CYTOSOL)
   Genes: lp_1114
   Note: BIOCYC: 2.7.7.61-RXN

3. [citrate (pro-3S)-lyase] ligase, EC 6.2.1.22
   a holo [citrate lyase acyl-carrier protein] + acetate + ATP => an acetyl-holo [citrate lyase acyl-carrier protein] + diphosphate + AMP  (CCO-CYTOSOL)
   Genes: lp_1106
   Note: BIOCYC: CITC-RXN

4. [citrate-(pro-3S)-lyase] thiolesterase, EC 3.1.2.16
   an acetyl-holo [citrate lyase acyl-carrier protein] + H2O => a holo [citrate lyase acyl-carrier protein] + acetate + H+  (CCO-CYTOSOL)
   Note: BIOCYC: CITRATE-PRO-3S-LYASE-THIOLESTERASE-RXN

5. 2.3.1.49-RXN
   S-acetyl phosphopantetheine + a holo [citrate lyase acyl-carrier protein] => 4'-phosphopantetheine + an acetyl-holo [citrate lyase acyl-carrier protein]  (CCO-CYTOSOL)
   Note: BIOCYC: 2.3.1.49-RXN

Genes: lp_1114, lp_1106, lp_1093

Subsystem: citrate lyase activation